Galactose metabolism in Mus musculus
Subsystem of Mus musculus (SchroederLabWSU/ecMMU1868-TPS), a genome-scale metabolic model of Mus musculus. It holds 32 reactions and 18 genes.

reaction | equation | compartment | EC | gene rule | PMID
Ketohexokinase | ATP + 1.31337 prot_Q9CPP1 + D-Tagatose -> D-Tagatofuranose 6-Phosphate + ADP + H+ | cytoplasm | - | Khk | -
Fructose-Bisphosphate Aldolase | D-Tagatofuranose 6-Phosphate + 0.183301 prot_P05063 -> Dihydroxyacetone Phosphate + D-Glyceraldehyde | cytoplasm | - | Aldoc | -
D-Tagatose 1-phosphate D-glyceraldehyde-3-phosphate-lyase (reversible) | Dihydroxyacetone Phosphate + D-Glyceraldehyde + 5489.03 prot_Q3TJ66 -> D-Tagatose 1-Phosphate | cytoplasm | - | Aldob | -
D-Tagatose 1-phosphate D-glyceraldehyde-3-phosphate-lyase | 0.183887 prot_Q3TJ66 + D-Tagatose 1-Phosphate -> Dihydroxyacetone Phosphate + D-Glyceraldehyde | cytoplasm | - | Aldob | -
Fructose-Bisphosphate Aldolase (reversible) | Dihydroxyacetone Phosphate + D-Glyceraldehyde + 5471.53 prot_P05063 -> D-Tagatofuranose 6-Phosphate | cytoplasm | - | Aldoc | -
Fructose-Bisphosphate Aldolase | D-Tagatofuranose 6-Phosphate + 0.183887 prot_Q3TJ66 -> Dihydroxyacetone Phosphate + D-Glyceraldehyde | cytoplasm | - | Aldob | -
Fructose-Bisphosphate Aldolase (reversible) | Dihydroxyacetone Phosphate + D-Glyceraldehyde + 5489.03 prot_Q3TJ66 -> D-Tagatofuranose 6-Phosphate | cytoplasm | - | Aldob | -
Fructose-Bisphosphate Aldolase | D-Tagatofuranose 6-Phosphate + 0.209939 prot_A6ZI44 -> Dihydroxyacetone Phosphate + D-Glyceraldehyde | cytoplasm | - | Aldoa | -
Fructose-Bisphosphate Aldolase (reversible) | Dihydroxyacetone Phosphate + D-Glyceraldehyde + 6266.67 prot_A6ZI44 -> D-Tagatofuranose 6-Phosphate | cytoplasm | - | Aldoa | -
Ketohexokinase (D-tagatose) | ATP + 1.31337 prot_Q9CPP1 + D-Tagatose -> ADP + H+ + D-Tagatose 1-Phosphate | cytoplasm | - | Khk | -
Sucrose hydrolyzing enxyme  extracellular | H2O [extracellular] + 0.167085 prot_P31240 [cytoplasm] + Sucrose [extracellular] -> D-Fructose [extracellular] + D-Glucose [extracellular] | several | 2.4.1.10, 2.4.1.4, 2.4.1.9, 3.2.1.10, 3.2.1.20, 3.2.1.26, 3.2.1.48 | Sis | -
Sucrose hydrolyzing enxyme  extracellular | H2O [extracellular] + 0.0116604 prot_Q6XK23 [cytoplasm] + Sucrose [extracellular] -> D-Fructose [extracellular] + D-Glucose [extracellular] | several | 2.4.1.10, 2.4.1.4, 2.4.1.9, 3.2.1.10, 3.2.1.20, 3.2.1.26, 3.2.1.48 | Mgam | -
UDPgalactose:D-glucose 4-beta-D-galactosyltransferase, Golgi apparatus | D-Glucose [Golgi] + 0.112773 prot_A0A077S9Z6 [cytoplasm] + 0.0575515 prot_Q05CE5 [cytoplasm] + Uridine-5'-Diphosphate-D-Galactose [Golgi] -> H+ [Golgi] + Lactose [Golgi] + Uridine Diphosphate [Golgi] | several | 2.4.1.22 | Lalba and B4galt1 | -
UDPgalactose:D-glucose 4-beta-D-galactosyltransferase, Golgi apparatus | D-Glucose [Golgi] + 0.608614 prot_B1ASJ2 [cytoplasm] + Uridine-5'-Diphosphate-D-Galactose [Golgi] -> H+ [Golgi] + Lactose [Golgi] + Uridine Diphosphate [Golgi] | several | 2.4.1.22 | B4galt2 | -
Galactokinase | ATP + D-Galactose + 1.35086 prot_Q80UL3 -> ADP + (2R,3R,4S,5R,6R)-3,4,5-Trihydroxy-6-(Hydroxymethyl)Oxan-2-Yl Phosphate + H+ | cytoplasm | 2.7.1.6 | Galk1 | -
Galactose 1 phosphate uridylyltransferase | (2R,3R,4S,5R,6R)-3,4,5-Trihydroxy-6-(Hydroxymethyl)Oxan-2-Yl Phosphate + H+ + 0.0212075 prot_A0A8V5KX58 + Uridine-5'-TrIphosphate -> Diphosphate + Uridine-5'-Diphosphate-D-Galactose | cytoplasm | 2.7.7.10, 2.7.7.64 | Galt | -
Galactose 1 phosphate uridylyltransferase (reversible) | Diphosphate + 0.0212075 prot_A0A8V5KX58 + Uridine-5'-Diphosphate-D-Galactose -> (2R,3R,4S,5R,6R)-3,4,5-Trihydroxy-6-(Hydroxymethyl)Oxan-2-Yl Phosphate + H+ + Uridine-5'-TrIphosphate | cytoplasm | 2.7.7.10, 2.7.7.64 | Galt | -
UDPglucose--hexose-1-phosphate uridylyltransferase | (2R,3R,4S,5R,6R)-3,4,5-Trihydroxy-6-(Hydroxymethyl)Oxan-2-Yl Phosphate + 0.0212075 prot_A0A8V5KX58 + Uridine-5'-Diphosphate-Glucose -> D-Glucose 1-Phosphate + Uridine-5'-Diphosphate-D-Galactose | cytoplasm | 2.7.7.12 | Galt | -
UTP-glucose-1-phosphate uridylyltransferase (irreversible) | D-Glucose 1-Phosphate + H+ + 0.165632 prot_Q3U548 + Uridine-5'-TrIphosphate -> Diphosphate + Uridine-5'-Diphosphate-Glucose | cytoplasm | 2.7.7.64, 2.7.7.9 | Ugp2 | -
UTP-glucose-1-phosphate uridylyltransferase (irreversible) (reversible) | Diphosphate + 2.43727 prot_Q3U548 + Uridine-5'-Diphosphate-Glucose -> D-Glucose 1-Phosphate + H+ + Uridine-5'-TrIphosphate | cytoplasm | 2.7.7.64, 2.7.7.9 | Ugp2 | -
UDPglucose--hexose-1-phosphate uridylyltransferase (reversible) | D-Glucose 1-Phosphate + 0.0212075 prot_A0A8V5KX58 + Uridine-5'-Diphosphate-D-Galactose -> (2R,3R,4S,5R,6R)-3,4,5-Trihydroxy-6-(Hydroxymethyl)Oxan-2-Yl Phosphate + Uridine-5'-Diphosphate-Glucose | cytoplasm | 2.7.7.12 | Galt | -
UDPglucose 4-epimerase | 0.0123294 prot_B1AV53 + Uridine-5'-Diphosphate-Glucose -> Uridine-5'-Diphosphate-D-Galactose | cytoplasm | 5.1.3.2 | Gale | -
UDPglucose 4-epimerase (reversible) | 0.0123294 prot_B1AV53 + Uridine-5'-Diphosphate-D-Galactose -> Uridine-5'-Diphosphate-Glucose | cytoplasm | 5.1.3.2 | Gale | -
Galactokinase | ATP + D-Galactose + 1.82422 prot_Q8BMX0 -> ADP + (2R,3R,4S,5R,6R)-3,4,5-Trihydroxy-6-(Hydroxymethyl)Oxan-2-Yl Phosphate + H+ | cytoplasm | 2.7.1.6 | Galk2 | -
D-Galactose:NADP+ 1-oxidoreductase | D-Galactose + H+ + NADPH + 18.9058 prot_P45376 -> Galactitol + NADP+ | cytoplasm | 1.1.1.21 | Akr1b1 | -
D-Galactose:NADP+ 1-oxidoreductase (reversible) | Galactitol + NADP+ + 0.0694095 prot_P45376 -> D-Galactose + H+ + NADPH | cytoplasm | 1.1.1.21 | Akr1b1 | -
D-Galactose:NADP+ 1-oxidoreductase | D-Galactose + H+ + NADPH + 0.379509 prot_Q3UJW9 -> Galactitol + NADP+ | cytoplasm | 1.1.1.21 | Akr1a1 | -
D-Galactose:NADP+ 1-oxidoreductase (reversible) | Galactitol + NADP+ + 0.379509 prot_Q3UJW9 -> D-Galactose + H+ + NADPH | cytoplasm | 1.1.1.21 | Akr1a1 | -
Lactose: (Acceptor) 3-Oxidoreductase | Lactose [extracellular] + NAD+ [extracellular] + 0.910841 prot_standard [cytoplasm] -> 3-Ketolactose [extracellular] + H+ [extracellular] + NADH [extracellular] | several | - | - | -
Lactose: (Acceptor) 3-Oxidoreductase (reversible) | 3-Ketolactose [extracellular] + H+ [extracellular] + NADH [extracellular] + 0.910841 prot_standard [cytoplasm] -> Lactose [extracellular] + NAD+ [extracellular] | several | - | - | -
B-galactosidase, extracellular | H2O [extracellular] + Lactose [extracellular] + 2.35809 prot_Q3TZ78 [cytoplasm] -> D-Galactose [extracellular] + D-Glucose [extracellular] | several | 3.2.1.108, 3.2.1.23 | Lct | -
B-galactosidase, extracellular | H2O [extracellular] + Lactose [extracellular] + 0.00322403 prot_Q3TAW7 [cytoplasm] -> D-Galactose [extracellular] + D-Glucose [extracellular] | several | 3.2.1.108, 3.2.1.23 | Glb1 | -